Exchange/demand reaction in an organism or community that the file does not name
Subsystem of MegaModel for ASV00008 from 14 GCFs (ModelSEED/ProjectNotebooks), a genome-scale metabolic model of an organism or community that the file does not name. It holds 159 reactions and 122 genes.
The model file names no subsystems; reactions are grouped by the subsystem or pathway that their identifiers have in BiGG, VMH, KEGG or MetaCyc, so a group may be only a fragment of its pathway.

- ATP + H2O -> ADP + H+ + phosphate in the cytosol. Demand for ATP, Cytosolic, no gene assigned.
- -> DNA replication in the cytosol. DNA replication, encoded by HMPREF5175_RS01640 and unknown gene and HMPREF5175_RS05155 and HMPREF5175_RS05815 and HMPREF5175_RS07790 and (HMPREF5175_RS07770 or WP_003655434.1) and unknown gene and HMPREF5175_RS02200 and HMPREF5175_RS04565 and HMPREF5175_RS03075 and (HMPREF5175_RS01765 or WP_003647374.1) and HMPREF5175_RS02205 and HMPREF5175_RS05845 and (HMPREF5175_RS07760 or WP_003648134.1) and HMPREF5175_RS07795 and (HMPREF5175_RS01600 or HMPREF5175_RS09060) and HMPREF5175_RS01110 and (WP_003648137.1 or HMPREF5175_RS07775) and HMPREF5175_RS01675 and HMPREF5175_RS05150 and HMPREF5175_RS01005 and (HMPREF5175_RS01635 or WP_003654999.1) and (HMPREF5175_RS02775 or WP_003651685.1).
- -> Protein biosynthesis in the cytosol. Protein biosynthesis, encoded by (HMPREF5175_RS05920 or HMPREF5175_RS04415) and HMPREF5175_RS01150 and HMPREF5175_RS05900 and HMPREF5175_RS06115 and HMPREF5175_RS05990 and HMPREF5175_RS06155 and (WP_035425064.1 or HMPREF5175_RS06400) and HMPREF5175_RS07800 and HMPREF5175_RS06890 and HMPREF5175_RS00045 and HMPREF5175_RS06270 and HMPREF5175_RS02780 and HMPREF5175_RS06220 and HMPREF5175_RS06235 and HMPREF5175_RS05135 and HMPREF5175_RS01495 and HMPREF5175_RS06215 and HMPREF5175_RS04560 and HMPREF5175_RS06295 and HMPREF5175_RS06180 and HMPREF5175_RS00930 and HMPREF5175_RS01585 and HMPREF5175_RS09190 and HMPREF5175_RS04520 and HMPREF5175_RS01045 and HMPREF5175_RS06290 and HMPREF5175_RS03335 and HMPREF5175_RS07765 and HMPREF5175_RS02785 and HMPREF5175_RS06280 and HMPREF5175_RS02340 and HMPREF5175_RS06185 and HMPREF5175_RS06460 and HMPREF5175_RS05130 and HMPREF5175_RS06190 and HMPREF5175_RS05575 and HMPREF5175_RS03070 and HMPREF5175_RS01135 and HMPREF5175_RS06245 and HMPREF5175_RS06255 and unknown gene and HMPREF5175_RS06265 and HMPREF5175_RS06375 and unknown gene and HMPREF5175_RS06225 and HMPREF5175_RS00935 and HMPREF5175_RS06195 and HMPREF5175_RS06200 and (WP_003653401.1 or HMPREF5175_RS01010) and HMPREF5175_RS07755 and (HMPREF5175_RS06210 or HMPREF5175_RS06935) and HMPREF5175_RS07740 and HMPREF5175_RS04440 and HMPREF5175_RS03190 and HMPREF5175_RS03065 and HMPREF5175_RS02815 and HMPREF5175_RS06160 and HMPREF5175_RS06260 and HMPREF5175_RS06230 and HMPREF5175_RS06120 and HMPREF5175_RS06045 and HMPREF5175_RS06250 and HMPREF5175_RS06205 and HMPREF5175_RS05140 and HMPREF5175_RS05880 and HMPREF5175_RS01210 and HMPREF5175_RS04445 and HMPREF5175_RS06145 and HMPREF5175_RS03300 and HMPREF5175_RS01500 and HMPREF5175_RS06275 and HMPREF5175_RS06240 and HMPREF5175_RS06750 and HMPREF5175_RS06770 and HMPREF5175_RS04525 and HMPREF5175_RS00080 and HMPREF5175_RS05875.
- -> RNA transcription in the cytosol. RNA transcription, encoded by (WP_003647511.1 or HMPREF5175_RS01105) and (HMPREF5175_RS06310 or HMPREF5175_RS05015) and HMPREF5175_RS06150 and HMPREF5175_RS01725 and (HMPREF5175_RS02770 or WP_003647189.1) and HMPREF5175_RS01145 and HMPREF5175_RS01260 and unknown genes and HMPREF5175_RS07450 and HMPREF5175_RS06305 and (HMPREF5175_RS07805 or WP_003648142.1) and HMPREF5175_RS07455.
Boundary reactions, cytosol, leaves the system: 2-(Hydroxymethyl)phenol; 4-Hydroxy-benzyl alcohol; 5-deoxyribose; 5-Methylthio-D-ribose; glycolaldehyde; Hydroquinone; Sodium; L-homocysteine; teichuronic acid (GlcA + GalNac, 45 repeating unit).
Boundary reactions, cytosol, both ways: 4,5-dihydroxy-2,3-pentanedione; Produced biomass; Peptidoglycan polymer (n-1 subunits).
Boundary reactions, extracellular space, both ways: 1,2-Diacyl-sn-glycerol (dioctadecanoyl, n-C18:0); meso-2,6-Diaminoheptanedioate; 4-Aminobenzoate; 4-Amino-5-hydroxymethyl-2-methylpyrimidine; 7-Aminoclonazepam; chenodeoxycholate; Glycodeoxycholic Acid; Acetate; N-acetyl-D-glucosamine; Adenine; Adenosylcobalamin; D-alanine; L-alanine; L-alanyl-L-aspartate; L-alanyl-L-glutamine; L-alanyl-L-glutamate; L-alanylglycine; L-alanyl-L-histidine; L-alanyl-L-leucine; L-alanyl-L-threonine; 7-Amino Nitrozepam; L-arabinose; Arbutin; L-arginine; L-asparagine; L-aspartate; Biotin; calcium(2+); Cadmium; cellobiose; L-cysteinylglycine; Chloramphenicol; Cholate; Chloride; Carbon dioxide; Co2+; Cu2+; L-cysteine; Clonazepam; deoxycholic acid; Dextrin; glycochenodeoxycholate; 1,4-Dihydroxy-2-naphthoate; 2-deoxy-D-ribose; Fe3+; Folate; Formate; D-Fructose; Fumarate; D-Galactose; galactitol; D-Glucosamine; glycocholate; D-glucose; L-glutamine; L-glutamate; Glycine; Glycyl-L-asparagine; Glycyl-L-aspartate; glycine betaine; Glycerol; Glycerol 3-phosphate; Gly-Cys; Glycyl-L-glutamine; Glycyl-L-glutamate; Glycylleucine; Glycyl-L-methionine; Glycylphenylalanine; Glycylproline; Glycyl-L-tyrosine; proton; Water; Hydrogen sulfide; Hg2+; L-histidine; Hypoxanthine; L-isoleucine; Inosine; potassium; D-lactate; L-lactate; Lactose; L-leucine; L-lysine; Maltose; Maltohexaose; maltotriose; D-Mannose; mannotriose (beta-1,4); D-Methionine; L-methionine; L-methionyl-L-alanine; L-methionine-R-sulfoxide; L-Methionine Sulfoxide; magnesium; Mn2+; D-Mannitol; Menaquinone 7; Sodium; Nicotinate; Nitrosochloramphenicol; Ammonium; Nitrazepam, Benzalin, Neozepam; O2; Ornithine; Lead; L-phenylalanine; Protoheme; hydrogenphosphate; (R)-Pantothenate; L-proline; Putrescine; Pyridoxal; Pyridoxine; Ubiquinone-8; D-ribose; Riboflavin; Salicin; D-glucitol; D-serine; L-serine; sulfate; Spermidine; Stachyose; Succinate; Sucrose; Taurine; taurocholate; taurochenodeoxycholate; Taurodeoxycholic acid; Thiamin; L-threonine; Thymidine; Trehalose; L-tryptophan; L-tyrosine; uracil; Urea; L-valine; Xanthine; Zinc; Acetaldehyde; Ethanol.